One subsystem of SRR9205572.asm1 (Gibbons-Lab/2021_microbiome_course_data), a genome-scale metabolic model of an organism or community that the file does not name: 16 reactions and 20 genes.
The model file names no subsystems; reactions are grouped by the subsystem or pathway that their identifiers have in BiGG, VMH, KEGG or MetaCyc, so a group may be only a fragment of its pathway.

1. Aspartate kinase, EC 2.7.2.4
   L-Aspartate + ATP ⇌ 4-Phospho-L-aspartate + ADP  (cytosol)
   Genes: k141_26_70 or k141_70_108
   Rhea 23776, 23777; KEGG R00480; MetaNetX MNXR96085

2. Aspartate-semialdehyde dehydrogenase, EC 1.2.1.11
   L-Aspartate 4-semialdehyde + NADP+ + Phosphate ⇌ 4-Phospho-L-aspartate + H+ + NADPH  (cytosol)
   Genes: k141_66_48
   Rhea 24284, 24285; KEGG R02291; MetaNetX MNXR96039

3. L-allo-threonine dehydrogenase, EC 1.1.1.381
   L-Allo-threonine + NADP+ ⇌ L-2-Amino-3-oxobutanoate + H+ + NADPH  (cytosol)
   Genes: k141_57_86
   Rhea 30055, 30056; KEGG R10851; MetaNetX MNXR96121

4. Homoserine dehydrogenase (NADPH), EC 1.1.1.3
   L-Homoserine + NADP+ ⇌ L-Aspartate 4-semialdehyde + H+ + NADPH  (cytosol)
   Genes: k141_70_108
   Rhea 15761, 15762; KEGG R01775; MetaNetX MNXR100734

5. Dihydrodipicolinate synthase
   L-Aspartate 4-semialdehyde + Pyruvate → 2,3-Dihydrodipicolinate + 2 H2O + H+  (cytosol)
   Genes: k141_39_271
   Rhea 14845, 14846; MetaNetX MNXR125801

6. Dihydrodipicolinate reductase (NADPH), EC 1.3.1.26
   2,3-Dihydrodipicolinate + H+ + NADPH → NADP+ + 2,3,4,5-Tetrahydrodipicolinate  (cytosol)
   Genes: k141_60_168
   MetaNetX MNXR134418

7. Tetrahydrodipicolinate succinylase, EC 2.3.1.117
   H2O + Succinyl-CoA + 2,3,4,5-Tetrahydrodipicolinate → CoA + N-Succinyl-2-L-amino-6-oxoheptanedioate  (cytosol)
   Genes: k141_67_43
   Rhea 17325, 17326; KEGG R04365; MetaNetX MNXR104806

8. Succinyldiaminopimelate transaminase, EC 2.6.1.17
   2-Oxoglutarate + N-Succinyl-LL-2,6-diaminoheptanedioate ⇌ L-Glutamate + N-Succinyl-2-L-amino-6-oxoheptanedioate  (cytosol)
   Genes: k141_60_111 or k141_66_158 or k141_70_88 or k141_71_32 or k141_79_55
   Rhea 11960, 11961; KEGG R04475; MetaNetX MNXR104301

9. Phospho-L-threonine phosphatase (periplasmic), EC 3.1.3
   H2O + L-Threonine O-3-phosphate → Phosphate + L-Threonine  (periplasm)
   Genes: k141_66_88
   Rhea 30579, 30580; MetaNetX MNXR103332

10. Succinyl-diaminopimelate desuccinylase, EC 3.5.1.18
   H2O + N-Succinyl-LL-2,6-diaminoheptanedioate → LL-2,6-Diaminoheptanedioate + Succinate  (cytosol)
   Genes: k141_103_71
   Rhea 22608, 22609; KEGG R02734; MetaNetX MNXR104300

11. Diaminopimelate epimerase, EC 5.1.1.7
   LL-2,6-Diaminoheptanedioate ⇌ Meso-2,6-Diaminoheptanedioate  (cytosol)
   Genes: k141_67_66
   Rhea 15393, 15394; KEGG R02735; MetaNetX MNXR97143

12. Diaminopimelate decarboxylase, EC 4.1.1.20
   Meso-2,6-Diaminoheptanedioate + H+ → CO2 + L-Lysine  (cytosol)
   Genes: k141_26_71
   Rhea 15101, 15102; KEGG R00451; MetaNetX MNXR97141

13. Lysine decarboxylase, EC 4.1.1.18
   H+ + L-Lysine → 1,5-Diaminopentane + CO2  (cytosol)
   Genes: k141_60_245
   Rhea 22352, 22353; KEGG R00462; MetaNetX MNXR101256

14. L-allo-Threonine Aldolase
   L-Allo-threonine → Acetaldehyde + Glycine  (cytosol)
   Genes: k141_39_116 or k141_44_18

15. Threonine synthase, EC 4.2.3.1
   H2O + O-Phospho-L-homoserine → Phosphate + L-Threonine  (cytosol)
   Genes: k141_70_110
   Rhea 10840, 10841; KEGG R01466; MetaNetX MNXR104846

16. Threonine aldolase, EC 4.1.2.48, 4.1.2.5
   L-Threonine → Acetaldehyde + Glycine  (cytosol)
   Genes: k141_39_116 or k141_44_18
   Rhea 19625, 19626; KEGG R00751; MetaNetX MNXR104833

Subsystem: Threonine and Lysine Metabolism